One subsystem of 29361.0 (lanl/friendlyNets), a genome-scale metabolic model of Faecalimonas nexilis: 11 reactions and 22 genes.
The model file names no subsystems; reactions are grouped by the subsystem or pathway that their identifiers have in BiGG, VMH, KEGG or MetaCyc, so a group may be only a fragment of its pathway.

reaction | equation | compartment | EC | gene rule | PMID
5-Amino-2-oxopentanoate:2-oxoglutarate aminotransferase | L-histidinol-phosphate + 2-Oxoglutarate <=> imidazole acetol-phosphate + L-Glutamate | cytosol | 2.6.1.9 | MCC3678557.1 | -
1-(5-phospho-D-ribosyl)-ATP:diphosphate phospho-alpha-D-ribosyl-transferase | ATP + PRPP => Phosphoribosyl-ATP + PPi + H+ | cytosol | 2.4.2.17 | MCC3674481.1 or MCC3677234.1 or MCC3674482.1 or MCC3677235.1 | -
Phosphoribosyl-ATP pyrophosphohydrolase | H2O + Phosphoribosyl-ATP => PPi + 2 H+ + Phosphoribosyl-AMP | cytosol | 3.6.1.31 | MCC3677238.1 or MCC3674485.1 | -
1-(5-phospho-D-ribosyl)-AMP 1,6-hydrolase | Phosphoribosyl-AMP + H2O <=> phosphoribosylformiminoaicar-phosphate | cytosol | 3.5.4.19 | MCC3677238.1 or MCC3674485.1 | -
N-(5'-Phospho-D-ribosylformimino)-5-amino-1- (5''-phospho-D-ribosyl)-4-imidazolecarboxamide ketol-isomerase | H+ + phosphoribosylformiminoaicar-phosphate <=> phosphoribulosylformimino-AICAR-phosphate | cytosol | 5.3.1.16 | MCC3677954.1 or MCC3676175.1 | -
Imidazole-glycerol-3-phosphate synthase | L-Glutamine + phosphoribulosylformimino-AICAR-phosphate => D-erythro-imidazol-glycerol-phosphate + L-Glutamate + 2 H+ + AICAR | cytosol | 2.4.2.-, 4.1.3.-, 4.3.2.10 | MCC3674851.1 or MCC3676643.1 or MCC3676644.1 or MCC3674850.1 | -
D-erythro-1-(Imidazol-4-yl)glycerol 3-phosphate hydro-lyase | D-erythro-imidazol-glycerol-phosphate => H2O + imidazole acetol-phosphate | cytosol | 4.2.1.19 | MCC3677237.1 or MCC3674484.1 | -
L-Histidinol-phosphate phosphohydrolase | H2O + L-histidinol-phosphate => L-Histidinol + Phosphate | cytosol | 3.1.3.15 | MCC3674357.1 or MCC3678847.1 | -
L-Histidinol:NAD+ oxidoreductase | NAD + L-Histidinol <=> L-Histidinal + NADH + H+ | cytosol | 1.1.1.23 | MCC3677236.1 or MCC3674483.1 | -
L-Histidinal:NAD+ oxidoreductase | H2O + NAD + L-Histidinal => L-Histidine + NADH + 2 H+ | cytosol | 1.1.1.23 | MCC3677236.1 or MCC3674483.1 | -
Imidazole acetaldehyde:NAD+ oxidoreductase | Imidazole acetaldehyde + H2O + NAD => 4-Imidazoleacetate + NADH + 2 H+ | cytosol | 1.2.1.3 | MCC3678588.1 or MCC3677938.1 or MCC3678912.1 | -

Genes: MCC3678557.1, MCC3674481.1, MCC3677234.1, MCC3674482.1, MCC3677235.1, MCC3674357.1, MCC3678847.1, MCC3677236.1, MCC3674483.1, MCC3677238.1, MCC3674485.1, MCC3677954.1, MCC3676175.1, MCC3674851.1, MCC3676643.1, MCC3676644.1, MCC3674850.1, MCC3678588.1, MCC3677938.1, MCC3678912.1, MCC3677237.1, MCC3674484.1

Subsystem: Histidine metabolism